Pathway: Degradation of aromatic compounds - Candidatus Kinetoplastidibacterium desouzai
KEGG pathway kde01220
Organism: Candidatus Kinetoplastidibacterium desouzai (Prokaryotes > Bacteria > Betaproteobacteria > Kinetoplastidibacterium)
Genes are placed on KEGG's reference pathway by orthology. The organism may not use every step.
Class: Pathway map

Reactions
* 1-Hydroxymethylnaphthalene => 1-Naphthaldehyde. 1-Hydroxymethylnaphthalene + NAD+ <=> 1-Naphthaldehyde + NADH + H+ (R06917, EC 1.1.1.1). Catalysed by alcohol dehydrogenase, propanol-preferring: CDSE_0605.
* (2-Naphthyl)methanol => 2-Naphthaldehyde. (2-Naphthyl)methanol + NAD+ <=> 2-Naphthaldehyde + NADH + H+ (R06927, EC 1.1.1.1). Catalysed by alcohol dehydrogenase, propanol-preferring: CDSE_0605.
